Pathway: Metabolic pathways - Dermochelys coriacea (leatherback sea turtle) (part 11 of 13)
KEGG pathway dcc01100
Organism: Dermochelys coriacea (leatherback sea turtle) (Eukaryotes > Animals > Reptiles > Testudines)
The steps and any description are KEGG's general ones. This genome's genes are matched to them by orthology.

[Further reactions]
  GD1a <=> GT1a. CMP-N-acetylneuraminate + GD1a <=> CMP + GT1a (R05943, EC 2.4.3.-). Catalysed by alpha-N-acetyl-neuraminate alpha-2,8-sialyltransferase (sialyltransferase 8E): ST8SIA5.
  GM2 <=> GM1. GM1 + H2O <=> GM2 + D-Galactose (R06010, EC 3.2.1.23). Catalysed by beta-galactosidase: GLB1.
  GM3 <=> GM2. GM2 + H2O <=> GM3 + N-Acetyl-D-galactosamine (R06004, EC 3.2.1.52). Catalysed by hexosaminidase: HEXB, HEXA.
  GD3 <=> GD2. UDP-N-acetyl-D-galactosamine + GD3 <=> UDP + GD2 (R05946, EC 2.4.1.92). Catalysed by (N-Acetylneuraminyl)-galactosylglucosylceramide N-acetylgalactosaminyltransferase: B4GALNT1.
  GD2 <=> GD1b. UDP-D-galactose + GD2 <=> UDP + GD1b (R05948, EC 2.4.1.62). Catalysed by ganglioside galactosyltransferase: B3GALT4.
  GD1b <=> GT1b. CMP-N-acetylneuraminate + GD1b <=> CMP + GT1b (R05949, EC 2.4.3.2). Catalysed by beta-galactoside alpha-2,3-sialyltransferase (sialyltransferase 4A): ST3GAL1; beta-galactoside alpha-2,3-sialyltransferase (sialyltransferase 4B): ST3GAL2.
  GT1b <=> GQ1b. CMP-N-acetylneuraminate + GT1b <=> CMP + GQ1b (R05950, EC 2.4.99.-). Catalysed by alpha-N-acetyl-neuraminate alpha-2,8-sialyltransferase (sialyltransferase 8E): ST8SIA5.
  GT3 <=> GT2. UDP-N-acetyl-D-galactosamine + GT3 <=> UDP + GT2 (R05952, EC 2.4.1.92). Catalysed by (N-Acetylneuraminyl)-galactosylglucosylceramide N-acetylgalactosaminyltransferase: B4GALNT1.
  GT2 <=> GT1c. UDP-D-galactose + GT2 <=> UDP + GT1c (R05953, EC 2.4.1.62). Catalysed by ganglioside galactosyltransferase: B3GALT4.
  Choline phosphate <=> Choline. Choline phosphate + H2O <=> Choline + Orthophosphate (R06871, EC 3.1.3.75). Catalysed by phosphoethanolamine/phosphocholine phosphatase: PHOSPHO1 (119848955).
  Phosphatidylethanolamine <=> Phosphatidate. Phosphatidylethanolamine + H2O <=> Ethanolamine + Phosphatidate (R02051, EC 3.1.4.4). Catalysed by phospholipase D1/2: PLD1; phospholipase D3/4: PLD3, PLD4, 119859357.
  Phosphatidylethanolamine <=> Phosphatidylserine. Phosphatidylethanolamine + L-Serine <=> Phosphatidylserine + Ethanolamine (R07376, EC 2.7.8.29). Catalysed by phosphatidylserine synthase 2: PTDSS2 (119857108).
  CDP-diacylglycerol <=> Phosphatidylglycerophosphate. CDP-diacylglycerol + sn-Glycerol 3-phosphate <=> CMP + Phosphatidylglycerophosphate (R01801, EC 2.7.8.5). Catalysed by CDP-diacylglycerol---glycerol-3-phosphate 3-phosphatidyltransferase: PGS1 (119842698).
  CDP-diacylglycerol + Phosphatidylglycerol <=> Cardiolipin. Phosphatidylglycerol + CDP-diacylglycerol <=> Cardiolipin + CMP (R02030, EC 2.7.8.41). Catalysed by cardiolipin synthase (CMP-forming): CRLS1 (119853010).
  D-Glucose 6-phosphate <=> D-Glucose. ATP + D-Glucose <=> ADP + D-Glucose 6-phosphate (R00299, EC 2.7.1.1, 2.7.1.2). Catalysed by hexokinase: 119848696, 119858292, HKDC1, HK3; glucokinase: GCK.
  D-Glucose 6-phosphate <=> D-Glucose. D-Glucose 6-phosphate + H2O <=> D-Glucose + Orthophosphate (R00303, EC 3.1.3.9). Catalysed by glucose-6-phosphatase: 119848915, 119849051, G6PC3, G6PC2.
  D-Glucose 6-phosphate <=> D-Fructose 6-phosphate (R00771, EC 5.3.1.9). Catalysed by glucose-6-phosphate isomerase: GPI.
  D-Glucose 6-phosphate <=> 1D-myo-Inositol 3-phosphate (R07324, EC 5.5.1.4). Catalysed by myo-inositol-1-phosphate synthase: ISYNA1 (119848364).
  D-Ornithine <=> 5-Amino-2-oxopentanoic acid. D-Ornithine + H2O + Oxygen <=> 5-Amino-2-oxopentanoic acid + Ammonia + Hydrogen peroxide (R02457, EC 1.4.3.3). Catalysed by D-amino-acid oxidase: DAO.
  Lactosylceramide <=> Glucosylceramide. Lactosylceramide + H2O <=> Glucosylceramide + D-Galactose (R03355, EC 3.2.1.23). Catalysed by beta-galactosidase: GLB1.
  Lactosylceramide <=> GA2. UDP-N-acetyl-D-galactosamine + Lactosylceramide <=> UDP + GA2 (R05938, EC 2.4.1.92). Catalysed by (N-Acetylneuraminyl)-galactosylglucosylceramide N-acetylgalactosaminyltransferase: B4GALNT1.
  GA2 <=> Asialo-GM1. UDP-D-galactose + GA2 <=> UDP + Asialo-GM1 (R05956, EC 2.4.1.62). Catalysed by ganglioside galactosyltransferase: B3GALT4.
  Asialo-GM1 <=> GM1b. CMP-N-acetylneuraminate + Asialo-GM1 <=> CMP + GM1b (R05957, EC 2.4.3.2). Catalysed by beta-galactoside alpha-2,3-sialyltransferase (sialyltransferase 4A): ST3GAL1; beta-galactoside alpha-2,3-sialyltransferase (sialyltransferase 4B): ST3GAL2.
  GM1b <=> GD1c. CMP-N-acetylneuraminate + GM1b <=> CMP + GD1c (R05958). Catalysed by alpha-N-acetyl-neuraminate alpha-2,8-sialyltransferase (sialyltransferase 8E): ST8SIA5.
  Lactosylceramide <=> Lactosylceramide sulfate. 3'-Phosphoadenylyl sulfate + Lactosylceramide <=> Adenosine 3',5'-bisphosphate + Lactosylceramide sulfate (R12960, EC 2.8.2.11). Catalysed by galactosylceramide sulfotransferase: GAL3ST1, 119846070.
  Lactosylceramide sulfate <=> Gangliotriaosylceramide-II3 sulfate. UDP-N-acetyl-D-galactosamine + Lactosylceramide sulfate <=> UDP + Gangliotriaosylceramide-II3 sulfate (R12962, EC 2.4.1.92). Catalysed by (N-Acetylneuraminyl)-galactosylglucosylceramide N-acetylgalactosaminyltransferase: B4GALNT1.
  Lactosylceramide sulfate <=> Gangliotriaosylceramide-II3 sulfate. Gangliotriaosylceramide-II3 sulfate + H2O <=> Lactosylceramide sulfate + N-Acetyl-D-galactosamine (R12963, EC 3.2.1.52). Catalysed by hexosaminidase: HEXB, HEXA.
  Lactosylceramide <=> Lactosylceramide sulfate. Lactosylceramide sulfate + H2O <=> Lactosylceramide + Sulfate (R12961, EC 3.1.6.8). Catalysed by arylsulfatase A: ARSA.
  Glutathione <=> Cys-Gly. Glutathione + H2O <=> Cys-Gly + L-Glutamate (R00494, EC 3.4.19.13). Catalysed by gamma-glutamyltranspeptidase / glutathione hydrolase: GGT7 (119842364), GGT6 (119855984); gamma-glutamyltranspeptidase / glutathione hydrolase / leukotriene-C4 hydrolase: GGT1 (119843536), GGT5 (119843537).
  Cys-Gly <=> Glycine + L-Cysteine. Cys-Gly + H2O <=> L-Cysteine + Glycine (R00899, EC 3.4.11.1, 3.4.11.2). Catalysed by aminopeptidase N: ANPEP (119862491); cytosol aminopeptidase: LAP3 (119854869).
  Glutathione <=> (5-L-Glutamyl)-L-amino acid. Glutathione + L-Amino acid <=> Cys-Gly + (5-L-Glutamyl)-L-amino acid (R01262, EC 2.3.2.2). Catalysed by gamma-glutamyltranspeptidase / glutathione hydrolase: GGT7, GGT6; gamma-glutamyltranspeptidase / glutathione hydrolase / leukotriene-C4 hydrolase: GGT1, GGT5.
  (5-L-Glutamyl)-L-amino acid <=> 5-Oxoproline. (5-L-Glutamyl)-L-amino acid <=> 5-Oxoproline + L-Amino acid (R03749, EC 4.3.2.9). Catalysed by gamma-glutamylcyclotransferase: GGCT.
  Glutathione <=> R-S-Glutathione. RX + Glutathione <=> Halide + R-S-Glutathione (R03522, EC 2.5.1.18). Catalysed by glutathione S-transferase: 119843737, 119843749, 119843767, 119846363, 119846373, 119853012, 119853014, 119853503, 119854074, MGST2 (119854361), GSTO1 (119859205), MGST3 (119860001), MGST1 (119860185); prostaglandin-H2 D-isomerase / glutathione transferase: HPGDS (119854880); glutathione S-transferase kappa 1: GSTK1 (119851599); glutathione S-transferase P: GSTP1 (119857356); glutathione transferase: LANCL1 (119863455).
  R-S-Glutathione <=> R-S-Cysteinylglycine. R-S-Glutathione + H2O <=> R-S-Cysteinylglycine + L-Glutamate (R03916, EC 2.3.2.2). Catalysed by gamma-glutamyltranspeptidase / glutathione hydrolase: GGT7, GGT6; gamma-glutamyltranspeptidase / glutathione hydrolase / leukotriene-C4 hydrolase: GGT1, GGT5.
  R-S-Cysteinylglycine <=> S-Substituted L-cysteine. R-S-Cysteinylglycine + H2O <=> S-Substituted L-cysteine + Glycine (R04951, EC 3.4.11.1, 3.4.11.2). Catalysed by aminopeptidase N: ANPEP; cytosol aminopeptidase: LAP3.
  S-Substituted L-cysteine <=> S-Substituted N-acetyl-L-cysteine. Acetyl-CoA + S-Substituted L-cysteine <=> CoA + S-Substituted N-acetyl-L-cysteine (R04950, EC 2.3.1.80). Catalysed by N-acetyltransferase 8: 119854481, 119855204, 119855702.
  Glutathione disulfide <=> Glutathione. 2 Glutathione + NADP+ <=> Glutathione disulfide + NADPH + H+ (R00115, EC 1.8.1.7). Catalysed by glutathione reductase (NADPH): GSR (119855160).
  Glutathione <=> 5-Oxoproline + Cys-Gly. Glutathione <=> Cys-Gly + 5-Oxoproline (R11861, EC 4.3.2.7). Catalysed by glutathione-specific gamma-glutamylcyclotransferase: CHAC2 (119852792), CHAC1 (119857290).
  Glutathione disulfide <=> Glutathione. Hydrogen peroxide + 2 Glutathione <=> Glutathione disulfide + 2 H2O (R00274, EC 1.11.1.9). Catalysed by glutathione peroxidase: GPX8 (119855838), GPX2 (119856811), GPX1 (119859216), GPX7 (119860709), GPX3 (119860775).
  Glutathione disulfide <=> Glutathione. Lipid hydroperoxide + 2 Glutathione <=> Lipid + Glutathione disulfide + 2 H2O (R03167, EC 1.11.1.12). Catalysed by phospholipid-hydroperoxide glutathione peroxidase: GPX4 (119848363).
  Glutathione disulfide <=> Glutathione. 2 Glutathione + ROOH <=> Glutathione disulfide + H2O + ROH (R12578, EC 1.11.1.27). Catalysed by peroxiredoxin 6: PRDX6.
  Lc4Cer <=> 3'-isoLM1. CMP-N-acetylneuraminate + Lc4Cer <=> CMP + 3'-isoLM1 (R06153, EC 2.4.3.6). Catalysed by N-acetyllactosaminide alpha-2,3-sialyltransferase (sialyltransferase 6): ST3GAL3 (119860395); beta-galactoside alpha-2,3-sialyltransferase (sialyltransferase 4C): ST3GAL4 (119846641).
  3'-isoLM1 <=> Fuc-3'-isoLM1. GDP-L-fucose + 3'-isoLM1 <=> GDP + Fuc-3'-isoLM1 (R06165, EC 2.4.1.65). Catalysed by galactoside 3(4)-fucosyltransferase 3: 119848411.
  Lc4Cer <=> IV2Fuc-Lc4Cer. GDP-L-fucose + Lc4Cer <=> GDP + IV2Fuc-Lc4Cer (R06156, EC 2.4.1.69). Catalysed by galactoside 2-L-fucosyltransferase 1/2: 119847267, 119847277, 119847460, 119847462.
  IV2Fuc-Lc4Cer <=> IV2Fuc,III4Fuc-Lc4Cer. GDP-L-fucose + IV2Fuc-Lc4Cer <=> GDP + IV2Fuc,III4Fuc-Lc4Cer (R06163, EC 2.4.1.65). Catalysed by galactoside 3(4)-fucosyltransferase 3: 119848411.
  IV2Fuc-Lc4Cer <=> Type IB glycolipid. UDP-D-galactose + IV2Fuc-Lc4Cer <=> UDP + Type IB glycolipid (R06168, EC 2.4.1.37). Catalysed by histo-blood group ABO system transferase: 119841969, ABO (119844210).
  Type IB glycolipid <=> BLeb glycolipid. GDP-L-fucose + Type IB glycolipid <=> GDP + BLeb glycolipid (R06164, EC 2.4.1.65). Catalysed by galactoside 3(4)-fucosyltransferase 3: 119848411.
  Lc4Cer <=> (Gal)3 (Glc)1 (GlcNAc)1 (Cer)1. UDP-D-galactose + Lc4Cer <=> UDP + G00038 (R06169, EC 2.4.1.87). Catalysed by N-acetyllactosaminide 3-alpha-galactosyltransferase: 119844080.
  (Gal)3 (Glc)1 (GlcNAc)1 (Cer)1 <=> Type IB glycolipid. GDP-L-fucose + G00038 <=> GDP + Type IB glycolipid (R06170, EC 2.4.1.69). Catalysed by galactoside 2-L-fucosyltransferase 1/2: 119847267, 119847277, 119847460, 119847462.
  Paragloboside <=> nLc5Cer. UDP-N-acetyl-D-glucosamine + Paragloboside <=> UDP + nLc5Cer (R05975, EC 2.4.1.149). Catalysed by N-acetyllactosaminide beta-1,3-N-acetylglucosaminyltransferase: B3GNT2 (119853917), 119858270; beta-1,3-N-acetylglucosaminyltransferase 3: B3GNT3 (119848387); beta-1,3-N-acetylglucosaminyltransferase 4: B3GNT4 (119843521).
  nLc5Cer <=> nLc6Cer. UDP-D-galactose + nLc5Cer <=> UDP + nLc6Cer (R06033, EC 2.4.1.-). Catalysed by beta-1,4-galactosyltransferase 1: B4GALT1; beta-1,4-galactosyltransferase 3: B4GALT3, 119847973, 119852559; beta-1,4-galactosyltransferase 4: B4GALT4.
  nLc6Cer <=> (Gal)3 (Glc)1 (GlcNAc)3 (Cer)1. UDP-N-acetyl-D-glucosamine + nLc6Cer <=> UDP + G00077 (R06189, EC 2.4.1.150). Catalysed by N-acetyllactosaminide beta-1,6-N-acetylglucosaminyltransferase: 119851432, 119852310.
  Paragloboside <=> IV3Gala-nLc4-Cer. UDP-D-galactose + Paragloboside <=> UDP + IV3Gala-nLc4-Cer (R05978, EC 2.4.1.87). Catalysed by N-acetyllactosaminide 3-alpha-galactosyltransferase: 119844080.
  IV3Gala-nLc4-Cer <=> Type II B antigen. GDP-L-fucose + IV3Gala-nLc4-Cer <=> GDP + Type II B antigen (R06027, EC 2.4.1.-). Catalysed by galactoside 2-L-fucosyltransferase 1/2: 119847267, 119847277, 119847460, 119847462.
  Type II B antigen <=> III3,IV2Fuca,IV3Gala-nLc4-Cer. Type II B antigen + GDP-L-fucose <=> III3,IV2Fuca,IV3Gala-nLc4-Cer + GDP (R13174, EC 2.4.1.65). Catalysed by galactoside 3(4)-fucosyltransferase 3: 119848411.
  Paragloboside <=> IV2Fuc-nLc4Cer. GDP-L-fucose + Paragloboside <=> GDP + IV2Fuc-nLc4Cer (R06024, EC 2.4.1.69). Catalysed by galactoside 2-L-fucosyltransferase 1/2: 119847267, 119847277, 119847460, 119847462.
  IV2Fuc-nLc4Cer <=> Type II B antigen. UDP-D-galactose + IV2Fuc-nLc4Cer <=> UDP + Type II B antigen (R06029, EC 2.4.1.37). Catalysed by histo-blood group ABO system transferase: 119841969, ABO.
  IV2Fuc-nLc4Cer <=> III3,IV2Fuc-nLc4Cer. GDP-L-fucose + IV2Fuc-nLc4Cer <=> GDP + III3,IV2Fuc-nLc4Cer (R06095, EC 2.4.1.152, 2.4.1.65, 2.4.1.-). Catalysed by galactoside 3(4)-fucosyltransferase 3: 119848411; 4-galactosyl-N-acetylglucosaminide 3-alpha-L-fucosyltransferase: FUT9 (119852508); galactoside alpha-1,3-fucosyltransferase 4: FUT4 (119850140).
  Paragloboside <=> III3Fuc-nLc4Cer. GDP-L-fucose + Paragloboside <=> GDP + III3Fuc-nLc4Cer (R06025, EC 2.4.1.152, 2.4.1.65, 2.4.1.-). Catalysed by galactoside 3(4)-fucosyltransferase 3: 119848411; 4-galactosyl-N-acetylglucosaminide 3-alpha-L-fucosyltransferase: FUT9; galactoside alpha-1,3-fucosyltransferase 4: FUT4.
  Paragloboside <=> IV4Gala-nLc4-Cer. UDP-D-galactose + Paragloboside <=> UDP + IV4Gala-nLc4-Cer (R11375, EC 2.4.1.228). Catalysed by lactosylceramide 4-alpha-galactosyltransferase: A4GALT.
  Paragloboside <=> PX2. UDP-N-acetyl-D-galactosamine + Paragloboside <=> UDP + PX2 (R11378, EC 2.4.1.79). Catalysed by galactosylgalactosylglucosylceramide beta-D-acetylgalactosaminyltransferase: B3GALNT1.
  L-Fucose <=> L-Fucono-1,5-lactone. L-Fucose + NAD+ <=> L-Fucono-1,5-lactone + NADH + H+ (R08926, EC 1.1.1.122). Catalysed by D-threo-aldose 1-dehydrogenase: HSD17B14.
  Dolichyl diphosphate <=> Dolichyl phosphate. Dolichyl diphosphate + H2O <=> Dolichyl phosphate + Orthophosphate (R01004, EC 3.6.1.43). Catalysed by dolichyldiphosphatase: DOLPP1 (119844108).
  Peptide <=> L-Proline. Peptide + H2O <=> L-Proline + Peptide (R00135, EC 3.4.11.5). Catalysed by cytosol aminopeptidase: LAP3.
  Pyridoxal <=> Pyridoxal phosphate. Pyridoxal phosphate + H2O <=> Pyridoxal + Orthophosphate (R00173, EC 3.1.3.74). Catalysed by pyridoxal phosphatase: PDXP; pyridoxal phosphate phosphatase PHOSPHO2: PHOSPHO2.
  P1,P3-Bis(5'-adenosyl) triphosphate <=> ADP. P1,P3-Bis(5'-adenosyl) triphosphate + H2O <=> ADP + AMP (R00187, EC 3.6.1.29). Catalysed by bis(5'-adenosyl)-triphosphatase: FHIT (119859433); ectonucleotide pyrophosphatase/phosphodiesterase family member 4: ENPP4 (119852674).
  4-Hydroxy-2-oxoglutarate <=> Glyoxylate. 4-Hydroxy-2-oxoglutarate <=> Pyruvate + Glyoxylate (R00470, EC 4.1.3.16). Catalysed by 4-hydroxy-2-oxoglutarate aldolase: HOGA1.
  L-Asparagine <=> L-Aspartate. L-Asparagine + H2O <=> L-Aspartate + Ammonia (R00485, EC 3.5.1.1). Catalysed by L-asparaginase / beta-aspartyl-peptidase: ASRGL1 (119853219).
  L-Asparagine <=> L-Aspartate. ATP + L-Aspartate + L-Glutamine + H2O <=> AMP + Diphosphate + L-Asparagine + L-Glutamate (R00578, EC 6.3.5.4). Catalysed by asparagine synthase (glutamine-hydrolysing): ASNS (119851816).
  ITP <=> IDP. ITP + H2O <=> IDP + Orthophosphate (R00719, EC 3.6.1.5). Catalysed by apyrase: 119844042, 119844043, ENTPD8, ENTPD3, ENTPD1.
  IDP <=> IMP. IDP + H2O <=> IMP + Orthophosphate (R00961, EC 3.6.1.5, 3.6.1.6, 3.6.1.64). Catalysed by apyrase: 119844042, 119844043, ENTPD8, ENTPD3, ENTPD1; ectonucleoside triphosphate diphosphohydrolase 5/6: ENTPD5; soluble calcium-activated nucleotidase 1: CANT1; ectonucleoside triphosphate diphosphohydrolase 4: ENTPD4; U8 snoRNA-decapping enzyme: NUDT16 (119847056).
  ITP <=> IMP. ITP + H2O <=> IMP + Diphosphate (R00720, EC 3.6.1.66). Catalysed by XTP/dITP diphosphohydrolase: ITPA.
  ITP <=> IDP. ATP + IDP <=> ADP + ITP (R00722, EC 2.7.4.6). Catalysed by nucleoside-diphosphate kinase: 119842713, 119842715, NME7, NME6, NME4, NME3; adenylate/nucleoside-diphosphate kinase: AK9.
  Ethanol <=> Acetaldehyde. Ethanol + NADP+ <=> Acetaldehyde + NADPH + H+ (R00746, EC 1.1.1.2). Catalysed by alcohol dehydrogenase (NADP+): AKR1A1.
  Ethanol <=> Acetaldehyde. Ethanol + NAD+ <=> Acetaldehyde + NADH + H+ (R00754, EC 1.1.1.1). Catalysed by S-(hydroxymethyl)glutathione dehydrogenase / alcohol dehydrogenase: 119854241; alcohol dehydrogenase 1/7: 119854548, 119855224; alcohol dehydrogenase 4: 119854546.
  D-Sorbitol <=> D-Fructose. D-Sorbitol + NAD+ <=> D-Fructose + NADH + H+ (R00875, EC 1.1.1.14). Catalysed by L-iditol 2-dehydrogenase: SORD.
  beta-Alanyl-L-arginine <=> beta-Alanine. ATP + L-Arginine + beta-Alanine <=> ADP + Orthophosphate + beta-Alanyl-L-arginine (R00912, EC 6.3.2.11). Catalysed by carnosine synthase: CARNS1.
  P1,P4-Bis(5'-uridyl) tetraphosphate <=> UTP. P1,P4-Bis(5'-uridyl) tetraphosphate + H2O <=> UTP + UMP (R00969, EC 3.6.1.17). Catalysed by bis(5'-nucleosidyl)-tetraphosphatase: NUDT2.
  Dolichyl phosphate D-mannose <=> GDP-mannose + Dolichyl phosphate. GDP-mannose + Dolichyl phosphate <=> GDP + Dolichyl phosphate D-mannose (R01009, EC 2.4.1.83). Catalysed by dolichol-phosphate mannosyltransferase: DPM1 (119841891); dolichol phosphate-mannose biosynthesis regulatory protein: DPM2; dolichol-phosphate mannosyltransferase subunit 3: DPM3 (119847865).
  D-Ribose <=> D-Ribose 5-phosphate. ATP + D-Ribose <=> ADP + D-Ribose 5-phosphate (R01051, EC 2.7.1.15). Catalysed by ribokinase: RBKS (119853310).
  ADP-ribose <=> D-Ribose 5-phosphate. ADP-ribose + H2O <=> AMP + D-Ribose 5-phosphate (R01054, EC 3.6.1.13, 3.6.1.53). Catalysed by manganese-dependent ADP-ribose/CDP-alcohol diphosphatase: ADPRM (119842704); ADP-ribose diphosphatase / 8-oxo-dGDP phosphatase / ADP-D-ribose pyrophosphorylase: NUDT5 (119850155); ADP-ribose diphosphatase: NUDT9 (119854713).
  Histamine <=> L-Histidine. L-Histidine <=> Histamine + CO2 (R01167, EC 4.1.1.22). Catalysed by histidine decarboxylase: HDC (119862925).
  P1,P4-Bis(5'-guanosyl) tetraphosphate <=> GTP. P1,P4-Bis(5'-guanosyl) tetraphosphate + H2O <=> GTP + GMP (R01232, EC 3.6.1.17). Catalysed by bis(5'-nucleosidyl)-tetraphosphatase: NUDT2.
  2-Oxosuccinamate <=> Oxaloacetate. 2-Oxosuccinamate + H2O <=> Oxaloacetate + Ammonia (R00348, EC 3.5.1.3). Catalysed by omega-amidase: NIT2.
  Acyl-[acyl-carrier protein] <=> trans-2,3-Dehydroacyl-[acyl-carrier protein]. Acyl-[acyl-carrier protein] + NADP+ <=> trans-2,3-Dehydroacyl-[acyl-carrier protein] + NADPH + H+ (R01404, EC 1.3.1.-). Catalysed by fatty acid synthase, animal type: FASN; mitochondrial enoyl-[acyl-carrier protein] reductase / trans-2-enoyl-CoA reductase: MECR.
  D-Xylose <=> D-Xylonolactone. D-Xylose + NADP+ <=> D-Xylonolactone + NADPH + H+ (R01430, EC 1.1.1.179). Catalysed by dihydrodiol dehydrogenase / D-xylose 1-dehydrogenase (NADP): 119847461, 119847492.
  D-Xylose <=> Xylitol. Xylitol + NADP+ <=> D-Xylose + NADPH + H+ (R01431, EC 1.1.1.21). Catalysed by aldehyde reductase: 119843797, 119847937, 119855187.
  Cob(I)alamin <=> Cobamide coenzyme. ATP + Cob(I)alamin <=> Triphosphate + Cobamide coenzyme (R01492, EC 2.5.1.17). Catalysed by cob(I)alamin adenosyltransferase: MMAB.
  Deoxycytidine <=> dCMP. dCMP + H2O <=> Deoxycytidine + Orthophosphate (R01664, EC 3.1.3.5, 3.1.3.89). Catalysed by 5'-nucleotidase: NT5C, NT5C1A, 119852645, 119855733, 119858043, NT5C2; 5'-deoxynucleotidase: HDDC2; 5'-nucleotidase: NT5E.
  Deoxycytidine <=> dCMP. ATP + Deoxycytidine <=> ADP + dCMP (R01666, EC 2.7.1.74). Catalysed by deoxycitidine/deoxyadenosine/deoxyguanosine kinase: DCK.
  Butanoic acid <=> Butanoyl-CoA. ATP + Butanoic acid + CoA <=> AMP + Diphosphate + Butanoyl-CoA (R01176, EC 6.2.1.2). Catalysed by medium-chain acyl-CoA synthetase: 119862452, 119862453, 119862454, 119862840.
  Pyridoxal <=> 4-Pyridoxate. Pyridoxal + Oxygen + H2O <=> 4-Pyridoxate + Hydrogen peroxide (R01709, EC 1.2.3.1). Catalysed by aldehyde oxidase: 119863686.
  Pyridoxal <=> Pyridoxamine. Pyridoxamine + H2O + Oxygen <=> Pyridoxal + Ammonia + Hydrogen peroxide (R01710, EC 1.4.3.5). Catalysed by pyridoxamine 5'-phosphate oxidase: PNPO.
  Pyridoxal <=> Pyridoxine. Pyridoxine + Oxygen <=> Pyridoxal + Hydrogen peroxide (R01711, EC 1.4.3.5). Catalysed by pyridoxamine 5'-phosphate oxidase: PNPO.
  (R)-S-Lactoylglutathione <=> (R)-Lactate. (R)-S-Lactoylglutathione + H2O <=> Glutathione + (R)-Lactate (R01736, EC 3.1.2.6). Catalysed by hydroxyacylglutathione hydrolase: 119862413.
  D-Sorbitol <=> alpha-D-Glucose. D-Sorbitol + NADP+ <=> alpha-D-Glucose + NADPH + H+ (R01787, EC 1.1.1.21). Catalysed by aldehyde reductase: 119843797, 119847937, 119855187.
  Sedoheptulose <=> Sedoheptulose 7-phosphate. ATP + Sedoheptulose <=> ADP + Sedoheptulose 7-phosphate (R01844, EC 2.7.1.14). Catalysed by sedoheptulokinase: SHPK (119844619).
  D-Glucosamine <=> D-Glucosamine 6-phosphate. ATP + D-Glucosamine <=> ADP + D-Glucosamine 6-phosphate (R01961, EC 2.7.1.1). Catalysed by hexokinase: 119848696, 119858292, HKDC1, HK3.
  Histamine <=> Imidazole-4-acetaldehyde. Histamine + Oxygen + H2O <=> Imidazole-4-acetaldehyde + Ammonia + Hydrogen peroxide (R02150, EC 1.4.3.22). Catalysed by diamine oxidase: AOC1.
  Imidazole-4-acetaldehyde <=> Imidazole-4-acetate. Imidazole-4-acetaldehyde + NAD+ + H2O <=> Imidazole-4-acetate + NADH + H+ (R04065, EC 1.2.1.3). Catalysed by aldehyde dehydrogenase (NAD+): ALDH2, ALDH3A2, ALDH16A1; aldehyde dehydrogenase family 9 member A1: ALDH9A1; aldehyde dehydrogenase family 7 member A1: ALDH7A1.
  Histamine <=> N-Methylhistamine. S-Adenosyl-L-methionine + Histamine <=> S-Adenosyl-L-homocysteine + N-Methylhistamine (R02155, EC 2.1.1.8). Catalysed by histamine N-methyltransferase: HNMT (119863406).
  N-Methylhistamine <=> Methylimidazole acetaldehyde. N-Methylhistamine + H2O + Oxygen <=> Methylimidazole acetaldehyde + Ammonia + Hydrogen peroxide (R04674, EC 1.4.3.22, 1.4.3.4). Catalysed by monoamine oxidase: 119843511, 119844627; diamine oxidase: AOC1.
  Methylimidazole acetaldehyde <=> Methylimidazoleacetic acid. Methylimidazole acetaldehyde + NAD+ + H2O <=> Methylimidazoleacetic acid + NADH + H+ (R04996, EC 1.2.1.5). Catalysed by aldehyde dehydrogenase (NAD(P)+): 119857218, ALDH3B1.
  5alpha-Pregnane-3,20-dione <=> Progesterone. 5alpha-Pregnane-3,20-dione + NADP+ <=> Progesterone + NADPH + H+ (R02208, EC 1.3.1.22). Catalysed by 3-oxo-5-alpha-steroid 4-dehydrogenase 1: SRD5A1; 3-oxo-5-alpha-steroid 4-dehydrogenase 2: SRD5A2; 3-oxo-5-alpha-steroid 4-dehydrogenase 3 / polyprenol reductase: SRD5A3.
  Prostaglandin H2 <=> Prostaglandin G2. Prostaglandin H2 + Acceptor + H2O <=> Prostaglandin G2 + Reduced acceptor (R00073, EC 1.14.99.1). Catalysed by prostaglandin-endoperoxide synthase 1: PTGS1 (119844145); prostaglandin-endoperoxide synthase 2: PTGS2 (119860729).
  Prostaglandin G2 <=> Arachidonate. Arachidonate + 2 Oxygen <=> Prostaglandin G2 (R01590, EC 1.14.99.1). Catalysed by prostaglandin-endoperoxide synthase 1: PTGS1; prostaglandin-endoperoxide synthase 2: PTGS2.
  Arachidonate <=> Phosphatidylcholine. Phosphatidylcholine + H2O <=> 1-Acyl-sn-glycero-3-phosphocholine + Arachidonate (R01317, EC 3.1.1.4). Catalysed by secretory phospholipase A2: PLA2G1B, PLA2G3, 119845018, 119845224, PLA2G12A, 119857606, PLA2G12B, 119861142, PLA2G10; phospholipase B1, membrane-associated: PLB1; cytosolic phospholipase A2: 119841585, 119842223, 119857233, 119857318, 119857319, 119857320, PLA2G4B, 119857376, 119857450, 119858047, PLA2G4A; calcium-independent phospholipase A2: PLA2G6; HRAS-like suppressor 3: 119846628, 119858447, 119858741, 119859480.
  12(S)-HPETE <=> Hepoxilin A3 (R07039, EC 5.4.4.7). Catalysed by hydroperoxy icosatetraenoate dehydratase/isomerase: 119849240, 119849392.
  12(S)-HPETE <=> Hepoxilin B3 (R07040, EC 5.4.4.7). Catalysed by hydroperoxy icosatetraenoate dehydratase/isomerase: 119849240, 119849392.
  Arachidonate <=> 14,15-EET. Arachidonate + Oxygen + NADPH + H+ <=> 14,15-EET + NADP+ + H2O (R07048, EC 1.14.14.1). Catalysed by cytochrome P450 family 2 subfamily C: 119842814, 119847395; cytochrome P450 family 2 subfamily J: 119859977.
  14,15-EET <=> 14,15-DHET. 14,15-EET + H2O <=> 14,15-DHET (R07108, EC 3.3.2.10). Catalysed by soluble epoxide hydrolase / lipid-phosphate phosphatase: EPHX2.
  Arachidonate <=> 11,12-EET. Arachidonate + Oxygen + NADPH + H+ <=> 11,12-EET + NADP+ + H2O (R07050, EC 1.14.14.1). Catalysed by cytochrome P450 family 2 subfamily C: 119842814, 119847395; cytochrome P450 family 2 subfamily J: 119859977.
  11,12-EET <=> 11,12-DHET. 11,12-EET + H2O <=> 11,12-DHET (R07109, EC 3.3.2.10). Catalysed by soluble epoxide hydrolase / lipid-phosphate phosphatase: EPHX2.
  Arachidonate <=> 8,9-EET. Arachidonate + Oxygen + NADPH + H+ <=> 8,9-EET + NADP+ + H2O (R07051, EC 1.14.14.1). Catalysed by cytochrome P450 family 2 subfamily C: 119842814, 119847395; cytochrome P450 family 2 subfamily J: 119859977.
  8,9-EET <=> 8,9-DHET. 8,9-EET + H2O <=> 8,9-DHET (R07110, EC 3.3.2.10). Catalysed by soluble epoxide hydrolase / lipid-phosphate phosphatase: EPHX2.
  Arachidonate <=> 5,6-EET. Arachidonate + Oxygen + NADPH + H+ <=> 5,6-EET + NADP+ + H2O (R07052, EC 1.14.14.1). Catalysed by cytochrome P450 family 2 subfamily C: 119842814, 119847395; cytochrome P450 family 2 subfamily J: 119859977.
  5,6-EET <=> 5,6-DHET. 5,6-EET + H2O <=> 5,6-DHET (R07111, EC 3.3.2.10). Catalysed by soluble epoxide hydrolase / lipid-phosphate phosphatase: EPHX2.
  Prostaglandin H2 <=> Prostaglandin I2 (R02267, EC 5.3.99.4). Catalysed by prostacyclin synthase: PTGIS (119842143).
  Prostaglandin D2 <=> Prostaglandin H2. Prostaglandin H2 <=> Prostaglandin D2 (R02266, EC 5.3.99.2). Catalysed by prostaglandin-H2 D-isomerase: PTGDS (119844271); prostaglandin-H2 D-isomerase / glutathione transferase: HPGDS.
  Thromboxane A2 <=> Prostaglandin H2. Prostaglandin H2 <=> Thromboxane A2 (R02268, EC 5.3.99.5). Catalysed by thromboxane-A synthase: TBXAS1 (119854230).
  Nicotinamide-beta-riboside <=> Nicotinamide. Nicotinamide-beta-riboside + Orthophosphate <=> Nicotinamide + alpha-D-Ribose 1-phosphate (R02294, EC 2.4.2.1). Catalysed by purine-nucleoside phosphorylase: PNP.
  Nicotinamide-beta-riboside <=> Nicotinamide D-ribonucleotide. Nicotinamide D-ribonucleotide + H2O <=> Nicotinamide-beta-riboside + Orthophosphate (R02323, EC 3.1.3.5). Catalysed by 5'-nucleotidase: NT5C, NT5C1A, 119852645, 119855733, 119858043, NT5C2; 5'-nucleotidase: NT5E.
  Nicotinamide D-ribonucleotide <=> NAD+. NAD+ + H2O <=> AMP + Nicotinamide D-ribonucleotide (R00103, EC 3.6.1.22, 3.6.1.9). Catalysed by ectonucleotide pyrophosphatase/phosphodiesterase family member 1/3: ENPP3, ENPP1; NAD+ diphosphatase: NUDT12, NUDT13.
  Nicotinamide D-ribonucleotide <=> NAD+. ATP + Nicotinamide D-ribonucleotide <=> Diphosphate + NAD+ (R00137, EC 2.7.7.1, 2.7.7.18). Catalysed by nicotinamide mononucleotide adenylyltransferase: NMNAT1, NMNAT2, NMNAT3.
  Nicotinamide D-ribonucleotide <=> Nicotinamide. Nicotinamide D-ribonucleotide + Diphosphate <=> Nicotinamide + 5-Phospho-alpha-D-ribose 1-diphosphate (R01271, EC 2.4.2.12). Catalysed by nicotinamide phosphoribosyltransferase: NAMPT (119855263).
  Nicotinamide-beta-riboside <=> Nicotinamide D-ribonucleotide. ATP + Nicotinamide-beta-riboside <=> ADP + Nicotinamide D-ribonucleotide (R02324, EC 2.7.1.22). Catalysed by nicotinamide/nicotinate riboside kinase: NMRK2.
  Bilirubin <=> Bilirubin beta-diglucuronide. 2 UDP-glucuronate + Bilirubin <=> 2 UDP + Bilirubin beta-diglucuronide (R02389, EC 2.4.1.17). Catalysed by glucuronosyltransferase: 119855035, 119863748, 122460110.
  Bilirubin <=> Biliverdin. Bilirubin + NAD+ <=> Biliverdin + NADH + H+ (R02391, EC 1.3.1.24). Catalysed by biliverdin reductase: BLVRA (119851122); biliverdin reductase / flavin reductase: BLVRB (119847368).
  Bilirubin <=> Biliverdin. Bilirubin + NADP+ <=> Biliverdin + NADPH + H+ (R02393, EC 1.3.1.24). Catalysed by biliverdin reductase: BLVRA; biliverdin reductase / flavin reductase: BLVRB.
  Cysteamine <=> Hypotaurine. Cysteamine + Oxygen <=> Hypotaurine (R02467, EC 1.13.11.19). Catalysed by cysteamine dioxygenase: ADO (119858587).
  Deoxycytidine <=> Deoxyuridine. Deoxycytidine + H2O <=> Deoxyuridine + Ammonia (R02485, EC 3.5.4.5). Catalysed by cytidine deaminase: CDA; cytidine deaminase: CDADC1.
  Deoxyuridine <=> dUMP. ATP + Deoxyuridine <=> ADP + dUMP (R02099, EC 2.7.1.21). Catalysed by thymidine kinase: TK2, TK1.
  Deoxyuridine <=> dUMP. dUMP + H2O <=> Deoxyuridine + Orthophosphate (R02102, EC 3.1.3.5, 3.1.3.89). Catalysed by 5'-nucleotidase: NT5C, NT5C1A, 119852645, 119855733, 119858043, NT5C2; 5'-deoxynucleotidase: HDDC2; 5'-nucleotidase: NT5E.
  Deoxyuridine <=> Uracil. Deoxyuridine + Orthophosphate <=> Uracil + 2-Deoxy-D-ribose 1-phosphate (R02484, EC 2.4.2.3, 2.4.2.4, 2.4.2.1). Catalysed by uridine phosphorylase: UPP1, UPP2; thymidine phosphorylase: TYMP; purine-nucleoside phosphorylase: PNP.
  (R)-Lactaldehyde <=> Methylglyoxal. (R)-Lactaldehyde + NAD+ <=> Methylglyoxal + NADH + H+ (R02527, EC 1.1.1.79). Catalysed by glyoxylate/hydroxypyruvate reductase: GRHPR, 119856326.
  (R)-S-Lactoylglutathione <=> Methylglyoxal. (R)-S-Lactoylglutathione <=> Glutathione + Methylglyoxal (R02530, EC 4.4.1.5). Catalysed by lactoylglutathione lyase: GLO1 (119853605).
  Prostaglandin F2alpha <=> Prostaglandin E2. Prostaglandin F2alpha + NADP+ <=> Prostaglandin E2 + NADPH + H+ (R02581, EC 1.1.1.184, 1.1.1.189). Catalysed by carbonyl reductase 1: 119841031.
  Prostaglandin E2 <=> Prostaglandin H2. Prostaglandin H2 <=> Prostaglandin E2 (R02265, EC 5.3.99.3). Catalysed by microsomal prostaglandin-E synthase 2: PTGES2 (119844059); microsomal prostaglandin-E synthase 1: PTGES (119844352); cytosolic prostaglandin-E synthase: PTGES3 (119845787).
  N-Trimethyl-2-aminoethylphosphonate <=> CMP-N-trimethyl-2-aminoethylphosphonate. CTP + N-Trimethyl-2-aminoethylphosphonate <=> Diphosphate + CMP-N-trimethyl-2-aminoethylphosphonate (R02590, EC 2.7.7.15). Catalysed by choline-phosphate cytidylyltransferase: PCYT1B, PCYT1A.
  CMP-N-trimethyl-2-aminoethylphosphonate <=> Diacylglyceryl-N-trimethyl-2-aminoethylphosphonate. CMP-N-trimethyl-2-aminoethylphosphonate + 1,2-Diacyl-sn-glycerol <=> CMP + Diacylglyceryl-N-trimethyl-2-aminoethylphosphonate (R04922, EC 2.7.8.2). Catalysed by diacylglycerol cholinephosphotransferase: CHPT1; choline/ethanolamine phosphotransferase: CEPT1.
  beta-D-Fructose 2,6-bisphosphate <=> beta-D-Fructose 6-phosphate. beta-D-Fructose 2,6-bisphosphate + H2O <=> beta-D-Fructose 6-phosphate + Orthophosphate (R02731, EC 3.1.3.46). Catalysed by 6-phosphofructo-2-kinase / fructose-2,6-biphosphatase 3: PFKFB3 (119851141); fructose-2,6-bisphosphatase: TIGAR (119849858).
  beta-D-Fructose 6-phosphate <=> alpha-D-Glucose 6-phosphate. alpha-D-Glucose 6-phosphate <=> beta-D-Fructose 6-phosphate (R02740, EC 5.3.1.9). Catalysed by glucose-6-phosphate isomerase: GPI.
